Model_iJB785 (dwelkie/iJB785-Matlab-2016-PNAS): Transport: Outer Membrane
Organism: Synechococcus elongatus PCC 7942 = FACHB-805
30 reactions and 2 genes.

1. Proton transport via diffusion (extracellular to periplasm)
   H+ [extracellular space] <-> H+ [periplasm]

2. H2O transport via diffusion (extracellular to periplasm)
   H2O [extracellular space] <-> H2O [periplasm]

3. Oxygen transport via diffusion (extracellular to periplasm)
   Oxygen [extracellular space] <-> Oxygen [periplasm]

4. Magnesium (Mg+2) transport via diffusion (extracellular to periplasm)
   Magnesium [extracellular space] <-> Magnesium [periplasm]
   Genes: Synpcc7942_1371

5. CO2 transport via diffusion (extracellular to periplasm)
   CO2 [extracellular space] <-> CO2 [periplasm]

6. Cation transport, Fe3
   Fe3+ [extracellular space] <-> Fe3+ [periplasm]

7. Cation transport, Fe2
   Fe2+ [extracellular space] <-> Fe2+ [periplasm]

8. Cation transport, Ni(2+)
   Nickel [extracellular space] <-> Nickel [periplasm]

9. Cation transport, Mn(2+)
   Manganese [extracellular space] <-> Manganese [periplasm]

10. Cation transport, Cobalt(2+)
   Cobalt ion [extracellular space] <-> Cobalt ion [periplasm]

11. Cation transport, Cu(2+)
   Copper [extracellular space] <-> Copper [periplasm]

12. Cation transport, Zn(2+)
   Zinc [extracellular space] <-> Zinc [periplasm]

13. Spermidine transport via diffusion (ext to pps)
   Spermidine [extracellular space] <-> Spermidine [periplasm]

14. Histidine transport via diffusion (ext to pps)
   L-Leucine [extracellular space] <-> L-Leucine [periplasm]

15. Bicarbonate transport via diffusion (ext to pps)
   HCO3- [extracellular space] <-> HCO3- [periplasm]

16. Glutamine transport via diffusion (ext to pps)
   L-Glutamine [extracellular space] <-> L-Glutamine [periplasm]

17. Cyanate transport via diffusion (ext to pps)
   Cyanate [extracellular space] <-> Cyanate [periplasm]

18. Arginine transport via diffusion (ext to pps)
   L-Arginine [extracellular space] <-> L-Arginine [periplasm]

19. Molybdate transport via diffusion (ext to pps)
   Molybdate [extracellular space] <-> Molybdate [periplasm]

20. Ammonium transport via diffusion (ext to pps)
   ammonium ion [extracellular space] <-> ammonium ion [periplasm]

21. Sulfate transport via diffusion (ext to pps)
   Sulfate [extracellular space] <-> Sulfate [periplasm]

22. Putrescine transport via diffusion (ext to pps)
   Putrescine [extracellular space] <-> Putrescine [periplasm]

23. Nitrate transport via diffusion (ext to pps)
   Nitrate [extracellular space] <-> Nitrate [periplasm]

24. Sodium ion transport via diffusion (ext to pps)
   Sodium [extracellular space] <-> Sodium [periplasm]

25. Calcium ion transport via diffusion (ext to pps), EC 3.6.3.8
   Calcium [extracellular space] <-> Calcium [periplasm]

26. Potassium ion transport via diffusion (ext to pps)
   Potassium [extracellular space] <-> Potassium [periplasm]

27. Phosphate transport via diffusion (ext to pps)
   Orthophosphate [extracellular space] <-> Orthophosphate [periplasm]

28. Nitrite transport via diffusion (ext to pps)
   Nitrite [extracellular space] <-> Nitrite [periplasm]

29. Chloride (Cl-1) transport via diffusion (extracellular to periplasm)
   Chloride [extracellular space] <-> Chloride [periplasm]

30. Potassium transport (thylakoid)
   Potassium [cytosol] <-> Potassium [thylakoid lumen]
   Genes: Synpcc7942_1233

Genes: Synpcc7942_1371, Synpcc7942_1233